Pentose and glucuronate interconversions in [Clostridium] sp. CAG:307 (metagenomic species pangenome msp_0527)
Subsystem of Gut microbiome atlas model msp_0527, a genome-scale metabolic model of [Clostridium] sp. CAG:307 (metagenomic species pangenome msp_0527). It holds 18 reactions.
The model file names no subsystems; reactions are grouped by the subsystem or pathway that their identifiers have in BiGG, VMH, KEGG or MetaCyc, so a group may be only a fragment of its pathway.

1. 2,5-dioxopentanoate:NADP+ 5-oxidoreductase, EC 1.2.1.26
   H2O + NADP + 2,5-Dioxopentanoate -> NADPH + 2-Oxoglutarate + 2 H+  (cytosol)

2. UTP:alpha-D-glucose-1-phosphate uridylyltransferase, EC 2.7.7.9
   UTP + Glucose-1-phosphate <-> PPi + UDP-glucose  (cytosol)

3. UDPglucose:NAD+ oxidoreductase, EC 1.1.1.22
   H2O + 2 NAD + UDP-glucose -> 2 NADH + 3 H+ + UDPglucuronate  (cytosol)

4. D-Xylose ketol-isomerase, EC 5.3.1.5
   Xylose <-> D-Lyxulose  (cytosol)

5. ATP:D-xylulose 5-phosphotransferase, EC 2.7.1.17
   ATP + D-Lyxulose -> ADP + D-Xylulose5-phosphate  (cytosol)

6. D-Altronate hydro-lyase, EC 4.2.1.7
   D-Altronate -> H2O + 2-keto-3-deoxygluconate  (cytosol)

7. Xylitol:NADP+ 4-oxidoreductase (L-xylulose-forming), EC 1.1.1.10
   NADPH + H+ + L-Lyxulose -> NADP + Xylitol  (cytosol)

8. D-Altronate:NAD+ 3-oxidoreductase, EC 1.1.1.58
   NAD + D-Altronate <-> NADH + H+ + D-Tagaturonate  (cytosol)

9. D-Galacturonate ketol-isomerase, EC 5.3.1.12
   D-Galacturonate <-> D-Tagaturonate  (cytosol)

10. 3-Dehydro-L-gulonate:NAD+ 2-oxidoreductase, EC 1.1.1.130
   NADH + H+ + 2,3-Dioxo-L-gulonate -> NAD + 3-Dehydro-L-gulonate  (cytosol)

11. 3-Dehydro-L-gulonate:NADP+ 2-oxidoreductase, EC 1.1.1.130
   NADPH + H+ + 2,3-Dioxo-L-gulonate -> NADP + 3-Dehydro-L-gulonate  (cytosol)

12. 4-(4-Deoxy-alpha-D-gluc-4-enuronosyl)-D-galacturonate lyase, EC 4.2.2.6
   4-(4-Deoxy-alpha-D-gluc-4-enuronosyl)-D-galacturonate -> 2 5-Dehydro-4-deoxy-D-glucuronate  (cytosol)

13. 5-Dehydro-4-deoxy-D-glucuronate ketol-isomerase, EC 5.3.1.17
   5-Dehydro-4-deoxy-D-glucuronate <-> 2,5-Diketo-3-deoxy-D-gluconate  (cytosol)

14. 2-Dehydro-3-deoxy-D-gluconate:NAD+ 5-oxidoreductase, EC 1.1.1.125, 1.1.1.127
   NADH + H+ + 2,5-Diketo-3-deoxy-D-gluconate -> NAD + 2-keto-3-deoxygluconate  (cytosol)

15. D-mannonate hydro-lyase, EC 4.2.1.8
   D-Mannonate -> H2O + 2-keto-3-deoxygluconate  (cytosol)

16. rxn05122, EC 3.2.1.67
   H2O + Digalacturonate -> 2 D-Galacturonate  (cytosol)

17. beta-D-Glucuronoside glucuronosohydrolase, EC 3.2.1.31
   H2O + Glucuronide -> Alcohol + Glucuronate  (cytosol)

18. D-Glucuronate ketol-isomerase, EC 5.3.1.12
   Glucuronate <-> D-Fructuronate  (cytosol)